KBase model GCF_000196735.1: Phenylalanine, tyrosine and tryptophan biosynthesis
Organism: Bacillus amyloliquefaciens DSM 7 = ATCC 23350
19 reactions and 22 genes.
The model file names no subsystems; reactions are grouped by the subsystem or pathway that their identifiers have in BiGG, VMH, KEGG or MetaCyc, so a group may be only a fragment of its pathway.

1. ATP:shikimate 3-phosphotransferase (rxn01739_c0), EC 2.7.1.71
   ATP + Shikimate ⇌ ADP + H+ + 3-phosphoshikimate  (cytosol)
   Genes: BAMF_RS21890
   KEGG R02412

2. Phosphoenolpyruvate:3-phosphoshikimate 5-O-(1-carboxyvinyl)-transferase (rxn02476_c0), EC 2.5.1.19
   Phosphoenolpyruvate + 3-phosphoshikimate ⇌ Phosphate + 5-O--1-Carboxyvinyl-3-phosphoshikimate  (cytosol)
   Genes: BAMF_RS31455
   KEGG R03460

3. 5-O-(1-Carboxyvinyl)-3-phosphoshikimate phosphate-lyase (chorismate-forming) (rxn01255_c0), EC 4.2.3.5
   5-O--1-Carboxyvinyl-3-phosphoshikimate → Phosphate + Chorismate  (cytosol)
   Genes: BAMF_RS31510
   KEGG R01714

4. Chorismate pyruvate-lyase (amino-accepting) (rxn00727_c0), EC 4.1.3.27
   L-Glutamine + Chorismate → Pyruvate + L-Glutamate + H+ + Anthranilate  (cytosol)
   Genes: BAMF_RS33020 and BAMF_RS31495 and BAMF_RS33015 and BAMF_RS20665
   KEGG R00986

5. N-(5-Phospho-D-ribosyl)anthranilate:pyrophosphate phosphoribosyl-transferase (rxn00791_c0), EC 2.4.2.18
   Anthranilate + PRPP → PPi + H+ + N-5-phosphoribosyl-anthranilate  (cytosol)
   Genes: BAMF_RS31490
   KEGG R01073

6. N-(5-Phospho-beta-D-ribosyl)anthranilate ketol-isomerase (rxn02508_c0), EC 5.3.1.24
   N-5-phosphoribosyl-anthranilate ⇌ 1-(2-carboxyphenylamino)-1-deoxyribulose 5-phosphate  (cytosol)
   Genes: BAMF_RS31480
   KEGG R03509

7. 1-(2-Carboxyphenylamino)-1-deoxy-D-ribulose-5-phosphate carboxy-lyase(cyclizing) (rxn02507_c0), EC 4.1.1.48
   H+ + 1-(2-carboxyphenylamino)-1-deoxyribulose 5-phosphate → H2O + CO2 + Indoleglycerol phosphate  (cytosol)
   Genes: BAMF_RS31485
   KEGG R03508

8. (1S,2R)-1-C-(indol-3-yl)glycerol 3-phosphate D-glyceraldehyde-3-phosphate-lyase (rxn01682_c0), EC 4.1.2.8, 4.2.1.20
   Indoleglycerol phosphate ⇌ Glyceraldehyde3-phosphate + indol  (cytosol)
   Genes: BAMF_RS31475 and BAMF_RS31470
   KEGG R02340

9. L-serine hydro-lyase (adding indole; L-tryptophan-forming) (rxn00474_c0), EC 4.2.1.122, 4.2.1.20
   L-Serine + indol → H2O + L-Tryptophan  (cytosol)
   Genes: BAMF_RS31475 and BAMF_RS31470
   KEGG R00674

10. Chorismate pyruvatemutase (rxn01256_c0), EC 5.4.99.5
   Chorismate → Prephenate  (cytosol)
   Genes: BAMF_RS31500
   KEGG R01715

11. Prephenate:NAD+ oxidoreductase(decarboxylating) (rxn01268_c0), EC 1.3.1.12
   NAD + Prephenate → NADH + CO2 + p-hydroxyphenylpyruvate  (cytosol)
   Genes: BAMF_RS31460
   KEGG R01728

12. Prephenate:NADP+ oxidoreductase(decarboxylating) (rxn01269_c0), EC 1.3.1.13
   NADP + Prephenate → NADPH + CO2 + p-hydroxyphenylpyruvate  (cytosol)
   Genes: BAMF_RS31460
   KEGG R01730

13. prephenate hydro-lyase (decarboxylating; phenylpyruvate-forming) (rxn01000_c0), EC 4.2.1.51, 4.2.1.91
   H+ + Prephenate → H2O + CO2 + Phenylpyruvate  (cytosol)
   Genes: BAMF_RS33580
   KEGG R01373

14. L-arogenate:2-oxoglutarate aminotransferase (rxn01270_c0), EC 2.6.1.57, 2.6.1.78
   Oxaloacetate + Pretyrosine ⇌ L-Aspartate + Prephenate  (cytosol)
   Genes: BAMF_RS25890 or BAMF_RS31465
   KEGG R01731

15. chorismate pyruvate-lyase (amino-accepting; anthranilate-forming) (rxn00726_c0), EC 4.1.3.27
   NH3 + Chorismate → H2O + Pyruvate + H+ + Anthranilate  (cytosol)
   Genes: BAMF_RS20665 and BAMF_RS33020 and BAMF_RS31495 and BAMF_RS33015
   KEGG R00985

16. Shikimate:NADP+ 3-oxidoreductase (rxn01740_c0), EC 1.1.1.25, 1.1.1.282
   NADP + Shikimate ⇌ NADPH + H+ + 3-Dehydroshikimate  (cytosol)
   Genes: BAMF_RS32940 or BAMF_RS24275
   KEGG R02413

17. Phosphoenolpyruvate:D-erythrose-4-phosphate C-(1-carboxyvinyl)transferase (phosphate hydrolysing, 2-carboxy-2-oxoethyl-forming) (rxn01332_c0), EC 2.5.1.54, 4.1.2.15
   H2O + Phosphoenolpyruvate + D-Erythrose4-phosphate → Phosphate + DAHP  (cytosol)
   Genes: BAMF_RS34490
   KEGG R01826

18. 2-Dehydro-3-deoxy-D-arabino-heptonate 7-phosphate phosphate-lyase (cyclyzing) (rxn02212_c0), EC 4.2.3.4
   DAHP → Phosphate + 5-Dehydroquinate  (cytosol)
   Genes: BAMF_RS31505
   KEGG R03083

19. 3-Dehydroquinate hydro-lyase (rxn02213_c0), EC 4.2.1.10
   5-Dehydroquinate → H2O + 3-Dehydroshikimate  (cytosol)
   Genes: BAMF_RS24280
   KEGG R03084

Genes: BAMF_RS31475, BAMF_RS31470, BAMF_RS21890, BAMF_RS31460, BAMF_RS31505, BAMF_RS33020, BAMF_RS31495, BAMF_RS33015, BAMF_RS20665, BAMF_RS31500, BAMF_RS32940, BAMF_RS24275, BAMF_RS33580, BAMF_RS31510, BAMF_RS25890, BAMF_RS31465, BAMF_RS31480, BAMF_RS31490, BAMF_RS31455, BAMF_RS24280, BAMF_RS34490, BAMF_RS31485